MegaModel for ASV00895 from 2 GCFs (ModelSEED/ProjectNotebooks): NAD Metabolism
Organism: an organism or community that the file does not name
4 reactions and 6 genes.
The model file names no subsystems; reactions are grouped by the subsystem or pathway that their identifiers have in BiGG, VMH, KEGG or MetaCyc, so a group may be only a fragment of its pathway.

1. Nicotinate D-Ribonucleotide Phosphohydrolase (NT5C), EC 3.1.3.-, 3.1.3.5
   Water + Nicotinate D-ribonucleotide -> Nicotinate D-ribonucleoside + hydrogenphosphate  (cytosol)
   Genes: Curtobacterium_flaccumfaciens_MEB126__.RAST.CDS.524 or Curtobacterium_flaccumfaciens_MEB126__.RAST.CDS.2768 or Curtobacterium_flaccumfaciens_MEB126__.RAST.CDS.1573 or Curtobacterium_flaccumfaciens_MEB126__.RAST.CDS.2618

2. nucleotide phosphatase (NP1_r), EC 2.4.2.1
   alpha-D-Ribose 1-phosphate + proton + Nicotinate <-> Nicotinate D-ribonucleoside + hydrogenphosphate  (cytosol)
   Genes: Curtobacterium_flaccumfaciens_MEB126__.RAST.CDS.732

3. Purine-Nucleoside Phosphorylase (PNP), EC 2.4.2.-, 2.4.2.1
   hydrogenphosphate + N-Ribosylnicotinamide <-> proton + Nicotinamide + alpha-D-Ribose 1-phosphate  (cytosol)
   Genes: Curtobacterium_flaccumfaciens_MEB126__.RAST.CDS.732

4. Nicotinamide Ribotide (NMN) Synthetase (NMNS), EC 2.4.2.12
   Nicotinamide + proton + 5-Phospho-alpha-D-ribose 1-diphosphate -> NMN + Diphosphate  (cytosol)
   Genes: Curtobacterium_flaccumfaciens_MEB126__.RAST.CDS.1534

Genes: Curtobacterium_flaccumfaciens_MEB126__.RAST.CDS.1534, Curtobacterium_flaccumfaciens_MEB126__.RAST.CDS.732, Curtobacterium_flaccumfaciens_MEB126__.RAST.CDS.524, Curtobacterium_flaccumfaciens_MEB126__.RAST.CDS.2768, Curtobacterium_flaccumfaciens_MEB126__.RAST.CDS.1573, Curtobacterium_flaccumfaciens_MEB126__.RAST.CDS.2618